A KEGG organism pathway
Organism: Corynebacterium matruchotii (Prokaryotes > Bacteria > Actinomycetota > Corynebacterium)
Projected from a reference pathway through KEGG orthologs, so not all of it need apply to this organism.
Only part of this genome's gene assignments is listed here.

Reaction sequence 1
1. Cob(II)yrinate a,c diamide => Adenosyl cobyrinate a,c diamide. 2 ATP + 2 Cob(II)yrinate a,c diamide + [Reduced NADPH---hemoprotein reductase] <=> 2 Triphosphate + 2 Adenosyl cobyrinate a,c diamide + [Oxidized NADPH---hemoprotein reductase] (R12184, EC 2.5.1.17). Catalysed by cob(I)alamin adenosyltransferase: HBA49_04255; cob(I)alamin adenosyltransferase: cobO (HBA49_01635).
2. Adenosyl cobyrinate a,c diamide => Adenosyl cobyrinate hexaamide. Adenosyl cobyrinate a,c diamide + 4 L-Glutamine + 4 ATP + 4 H2O <=> Adenosyl cobyrinate hexaamide + 4 L-Glutamate + 4 Orthophosphate + 4 ADP (R05225, EC 6.3.5.10). Catalysed by adenosylcobyric acid synthase: HBA49_01670.
3. Adenosyl cobyrinate hexaamide => Adenosyl cobinamide. ATP + Adenosyl cobyrinate hexaamide + (R)-1-Aminopropan-2-ol <=> ADP + Orthophosphate + Adenosyl cobinamide (R07302, EC 6.3.1.10). Catalysed by adenosylcobinamide-phosphate synthase: cobD (HBA49_02780).
4. Adenosyl cobinamide => Adenosyl cobinamide phosphate. Adenosyl cobinamide + ATP <=> Adenosyl cobinamide phosphate + ADP (R05221, EC 2.7.1.156). Catalysed by adenosylcobinamide kinase / adenosylcobinamide-phosphate guanylyltransferase: cobU (HBA49_02540). Alternatively: Adenosyl cobinamide + GTP <=> Adenosyl cobinamide phosphate + GDP (R06558, EC 2.7.1.156). Catalysed by adenosylcobinamide kinase / adenosylcobinamide-phosphate guanylyltransferase: cobU.
  Alternative to steps 3-4: Adenosyl cobyrinate hexaamide => Adenosyl cobinamide phosphate. Adenosyl cobyrinate hexaamide + D-1-Aminopropan-2-ol O-phosphate + ATP <=> Adenosyl cobinamide phosphate + ADP + Orthophosphate (R06529, EC 6.3.1.10). Catalysed by adenosylcobinamide-phosphate synthase: cobD.
5. Adenosyl cobinamide phosphate => Adenosine-GDP-cobinamide. Adenosyl cobinamide phosphate + GTP <=> Adenosine-GDP-cobinamide + Diphosphate (R05222, EC 2.7.7.62). Catalysed by adenosylcobinamide kinase / adenosylcobinamide-phosphate guanylyltransferase: cobU.
6. New starting compound: Dimethylbenzimidazole => N1-(5-Phospho-alpha-D-ribosyl)-5,6-dimethylbenzimidazole. Nicotinate D-ribonucleotide + Dimethylbenzimidazole <=> Nicotinate + N1-(5-Phospho-alpha-D-ribosyl)-5,6-dimethylbenzimidazole + H+ (R04148, EC 2.4.2.21). Catalysed by nicotinate-nucleotide--dimethylbenzimidazole phosphoribosyltransferase: cobT (HBA49_02545).
7. N1-(5-Phospho-alpha-D-ribosyl)-5,6-dimethylbenzimidazole => alpha-Ribazole. N1-(5-Phospho-alpha-D-ribosyl)-5,6-dimethylbenzimidazole + H2O <=> alpha-Ribazole + Orthophosphate (R04594, EC 3.1.3.73). Catalysed by ribonuclease H / adenosylcobalamin/alpha-ribazole phosphatase: HBA49_02735.
8. Adenosine-GDP-cobinamide + alpha-Ribazole => Cobamide coenzyme. Cobamide coenzyme + GMP <=> Adenosine-GDP-cobinamide + alpha-Ribazole (R05223, EC 2.7.8.26). Catalysed by adenosylcobinamide-GDP ribazoletransferase: HBA49_02550.

Reaction sequence 2
1. L-Glutamyl-tRNA(Glu) => (S)-4-Amino-5-oxopentanoate. L-Glutamyl-tRNA(Glu) + NADPH + H+ <=> (S)-4-Amino-5-oxopentanoate + tRNA(Glu) + NADP+ (R04109, EC 1.2.1.70). Catalysed by glutamyl-tRNA reductase: HBA49_08365.
2. (S)-4-Amino-5-oxopentanoate => 5-Aminolevulinate. 5-Aminolevulinate <=> (S)-4-Amino-5-oxopentanoate (R02272, EC 5.4.3.8). Catalysed by glutamate-1-semialdehyde 2,1-aminomutase: hemL (HBA49_08425).
3. 5-Aminolevulinate => Porphobilinogen. 2 5-Aminolevulinate <=> Porphobilinogen + 2 H2O (R00036, EC 4.2.1.24). Catalysed by porphobilinogen synthase: hemB (HBA49_08380).
4. Porphobilinogen => Hydroxymethylbilane. 4 Porphobilinogen + H2O <=> Hydroxymethylbilane + 4 Ammonia (R00084, EC 2.5.1.61). Catalysed by hydroxymethylbilane synthase: hemC (HBA49_08370).
5. Hydroxymethylbilane => Uroporphyrinogen III. Hydroxymethylbilane <=> Uroporphyrinogen III + H2O (R03165, EC 4.2.1.75). Catalysed by uroporphyrinogen-III synthase: HBA49_08375.
6. Uroporphyrinogen III => Coproporphyrinogen III. Uroporphyrinogen III <=> Coproporphyrinogen III + 4 CO2 (R03197, EC 4.1.1.37). Catalysed by uroporphyrinogen decarboxylase: hemE (HBA49_08405).
7. Coproporphyrinogen III => Coproporphyrin III. Coproporphyrinogen III + 3 Oxygen <=> Coproporphyrin III + 3 Hydrogen peroxide (R04178, EC 1.3.3.15). Catalysed by protoporphyrinogen/coproporphyrinogen III oxidase: HBA49_08410.
8. Coproporphyrin III => Fe-coproporphyrin III. Fe-coproporphyrin III + 2 H+ <=> Coproporphyrin III + Fe2+ (R11329, EC 4.99.1.9). Catalysed by protoporphyrin/coproporphyrin ferrochelatase: HBA49_00485.
9. Fe-coproporphyrin III => Heme. Fe-coproporphyrin III + 2 Hydrogen peroxide <=> Heme + 2 CO2 + 4 H2O (R11522, EC 1.3.98.5). Catalysed by hydrogen peroxide-dependent heme synthase: HBA49_01090.

Reaction sequence 3
1. Pantothenate => D-4'-Phosphopantothenate. ATP + Pantothenate <=> ADP + D-4'-Phosphopantothenate (R03018, EC 2.7.1.33). Catalysed by type I pantothenate kinase: HBA49_11180.
2. D-4'-Phosphopantothenate => (R)-4'-Phosphopantothenoyl-L-cysteine. CTP + D-4'-Phosphopantothenate + L-Cysteine <=> CMP + Diphosphate + (R)-4'-Phosphopantothenoyl-L-cysteine (R04231, EC 6.3.2.5). Catalysed by phosphopantothenoylcysteine decarboxylase / phosphopantothenate---cysteine ligase: coaBC (HBA49_00720).
3. (R)-4'-Phosphopantothenoyl-L-cysteine => Pantetheine 4'-phosphate. (R)-4'-Phosphopantothenoyl-L-cysteine <=> Pantetheine 4'-phosphate + CO2 (R03269, EC 4.1.1.36). Catalysed by phosphopantothenoylcysteine decarboxylase / phosphopantothenate---cysteine ligase: coaBC.
4. Pantetheine 4'-phosphate => Dephospho-CoA. ATP + Pantetheine 4'-phosphate <=> Diphosphate + Dephospho-CoA (R03035, EC 2.7.7.3). Catalysed by pantetheine-phosphate adenylyltransferase: coaD (HBA49_12895).
5. Dephospho-CoA => CoA. ATP + Dephospho-CoA <=> ADP + CoA (R00130, EC 2.7.1.24). Catalysed by dephospho-CoA kinase: HBA49_12825.

Reaction sequence 4
1. IMP => N6-(1,2-Dicarboxyethyl)-AMP. GTP + IMP + L-Aspartate <=> GDP + Orthophosphate + N6-(1,2-Dicarboxyethyl)-AMP (R01135, EC 6.3.4.4). Catalysed by adenylosuccinate synthase: HBA49_05195.
2. N6-(1,2-Dicarboxyethyl)-AMP => AMP. N6-(1,2-Dicarboxyethyl)-AMP <=> Fumarate + AMP (R01083, EC 4.3.2.2). Catalysed by adenylosuccinate lyase: HBA49_04685.
3. AMP => ADP. ATP + AMP <=> 2 ADP (R00127, EC 2.7.4.3). Catalysed by adenylate kinase: HBA49_09260.
4. ADP => ATP. ATP + NDP <=> ADP + Nucleoside triphosphate (R00331, EC 2.7.4.6). Catalysed by nucleoside-diphosphate kinase: ndk (HBA49_03435).

Reaction sequence 5
1. Octanoyl-[acp] => [Lipoyl-carrier protein E2]-N6-octanoyl-L-lysine. Octanoyl-[acp] + Lipoyl-carrier protein E2 <=> [Lipoyl-carrier protein E2]-N6-octanoyl-L-lysine + Acyl-carrier protein (R12427, EC 2.3.1.181). Catalysed by lipoyl(octanoyl) transferase: lipB (HBA49_02595).
2. [Lipoyl-carrier protein E2]-N6-octanoyl-L-lysine => Enzyme N6-(dihydrolipoyl)lysine. [Lipoyl-carrier protein E2]-N6-octanoyl-L-lysine + [Fe-S] cluster scaffold protein carrying a [4Fe-4S]2+ cluster + 2 S-Adenosyl-L-methionine + 2 Reduced [2Fe-2S] ferredoxin + 8 H+ <=> Enzyme N6-(dihydrolipoyl)lysine + [Fe-S] cluster scaffold protein + 2 Hydrogen sulfide + 4 Fe2+ + 2 L-Methionine + 2 5'-Deoxyadenosine + 2 Oxidized [2Fe-2S] ferredoxin (R12423, EC 2.8.1.8). Catalysed by lipoyl synthase: lipA (HBA49_02600).
3. From the substrate of step 1: Octanoyl-[acp] => [Glycine cleavage system H]-N6-octanoyl-L-lysine. Octanoyl-[acp] + Glycine cleavage system H <=> [Glycine cleavage system H]-N6-octanoyl-L-lysine + Acyl-carrier protein (R12428, EC 2.3.1.181). Catalysed by lipoyl(octanoyl) transferase: lipB.
4. [Glycine cleavage system H]-N6-octanoyl-L-lysine => Dihydrolipoylprotein. [Glycine cleavage system H]-N6-octanoyl-L-lysine + [Fe-S] cluster scaffold protein carrying a [4Fe-4S]2+ cluster + 2 S-Adenosyl-L-methionine + 2 Reduced [2Fe-2S] ferredoxin + 8 H+ <=> Dihydrolipoylprotein + [Fe-S] cluster scaffold protein + 2 Hydrogen sulfide + 4 Fe2+ + 2 L-Methionine + 2 5'-Deoxyadenosine + 2 Oxidized [2Fe-2S] ferredoxin (R12424, EC 2.8.1.8). Catalysed by lipoyl synthase: lipA.

Reaction sequence 6 (genes listed for only part of it)
1. Uroporphyrinogen III => Precorrin 2. 2 S-Adenosyl-L-methionine + Uroporphyrinogen III <=> 2 S-Adenosyl-L-homocysteine + Precorrin 2 (R03194, EC 2.1.1.107). Catalysed by uroporphyrin-III C-methyltransferase: cobA (HBA49_01615).
2. Precorrin 2 => Precorrin 3A. S-Adenosyl-L-methionine + Precorrin 2 <=> S-Adenosyl-L-homocysteine + Precorrin 3A + H+ (R03948, EC 2.1.1.130). Catalysed by precorrin-2 C20-methyltransferase / precorrin-3B C17-methyltransferase: cobJ (HBA49_00220).
3. Precorrin 3A => Precorrin 3B. Precorrin 3A + Oxygen + NADH + H+ <=> Precorrin 3B + NAD+ + H2O (R05217, EC 1.14.13.83). Catalysed by precorrin-3B synthase: HBA49_00210.
4. Precorrin 3B => Precorrin 4. S-Adenosyl-L-methionine + Precorrin 3B <=> S-Adenosyl-L-homocysteine + Precorrin 4 (R05180, EC 2.1.1.131). Catalysed by precorrin-2 C20-methyltransferase / precorrin-3B C17-methyltransferase: cobJ.
5. Precorrin 4 => Precorrin 5. S-Adenosyl-L-methionine + Precorrin 4 <=> S-Adenosyl-L-homocysteine + Precorrin 5 (R05181, EC 2.1.1.133). Catalysed by precorrin-4/cobalt-precorrin-4 C11-methyltransferase: cobM (HBA49_00235).
6. Precorrin 5 => Precorrin 6X. Precorrin 6X + Acetate + S-Adenosyl-L-homocysteine <=> Precorrin 5 + S-Adenosyl-L-methionine + H2O (R05219, EC 2.1.1.152). Catalysed by precorrin-6A synthase: HBA49_10600.
7. Precorrin 6X => Precorrin 6Y. Precorrin 6Y + NADP+ <=> Precorrin 6X + NADPH + H+ (R05150, EC 1.3.1.54). Catalysed by precorrin-6A/cobalt-precorrin-6A reductase: HBA49_00230.
8. Precorrin 6Y => Precorrin 8X. 2 S-Adenosyl-L-methionine + Precorrin 6Y <=> 2 S-Adenosyl-L-homocysteine + Precorrin 8X + CO2 (R05149, EC 2.1.1.132). Catalysed by precorrin-6B C5,15-methyltransferase / cobalt-precorrin-6B C5,C15-methyltransferase: HBA49_00240.
9. Precorrin 8X <=> Hydrogenobyrinate (R05177, EC 5.4.99.61). Catalysed by precorrin-8X/cobalt-precorrin-8 methylmutase: HBA49_00215.
10. Hydrogenobyrinate => Hydrogenobyrinate a,c diamide. Hydrogenobyrinate + 2 L-Glutamine + 2 ATP + 2 H2O <=> Hydrogenobyrinate a,c diamide + 2 Orthophosphate + 2 L-Glutamate + 2 ADP (R05224, EC 6.3.5.9). Catalysed by cobyrinic acid a,c-diamide synthase: HBA49_01625.
11. Hydrogenobyrinate a,c diamide => Cob(II)yrinate a,c diamide. Reaction R05227.

Reaction sequence 7 (genes listed for only part of it)
1. L-Glutamate => L-Glutamyl-tRNA(Glu). tRNA(Glu) + L-Glutamate + ATP <=> L-Glutamyl-tRNA(Glu) + Diphosphate + AMP (R05578, EC 6.1.1.17). Catalysed by glutamyl-tRNA synthetase: gluQRS (HBA49_07975), HBA49_12485.
2. L-Glutamyl-tRNA(Glu) => (S)-4-Amino-5-oxopentanoate. Reaction R04109 (HBA49_08365), as in step 1 of reaction sequence 2.
3. (S)-4-Amino-5-oxopentanoate => 5-Aminolevulinate. Reaction R02272 (hemL), as in step 2 of reaction sequence 2.
4. 5-Aminolevulinate => Porphobilinogen. Reaction R00036 (hemB), as in step 3 of reaction sequence 2.
5. Porphobilinogen => Hydroxymethylbilane. Reaction R00084 (hemC), as in step 4 of reaction sequence 2.
6. Hydroxymethylbilane => Uroporphyrinogen III. Reaction R03165 (HBA49_08375), as in step 5 of reaction sequence 2.
7. Uroporphyrinogen III => Coproporphyrinogen III. Reaction R03197 (hemE), as in step 6 of reaction sequence 2.
8. Coproporphyrinogen III => Protoporphyrinogen IX. Reaction R03220 or R06895.
9. Protoporphyrinogen IX => Protoporphyrin. Protoporphyrinogen IX + 3 Oxygen <=> Protoporphyrin + 3 Hydrogen peroxide (R03222, EC 1.3.3.4). Catalysed by protoporphyrinogen/coproporphyrinogen III oxidase: HBA49_08410.
10. Protoporphyrin => Heme. Protoporphyrin + Fe2+ <=> Heme + 2 H+ (R00310, EC 4.98.1.1). Catalysed by protoporphyrin/coproporphyrin ferrochelatase: HBA49_00485.

Reaction sequence 8 (genes listed for only part of it)
1. Chorismate <=> Isochorismate. Reaction R01717.
2. Isochorismate => 2-Succinyl-5-enolpyruvyl-6-hydroxy-3-cyclohexene-1-carboxylate. Isochorismate + 2-Oxoglutarate <=> 2-Succinyl-5-enolpyruvyl-6-hydroxy-3-cyclohexene-1-carboxylate + CO2 (R08165, EC 2.2.1.9). Catalysed by 2-succinyl-5-enolpyruvyl-6-hydroxy-3-cyclohexene-1-carboxylate synthase: HBA49_08495.
3. 2-Succinyl-5-enolpyruvyl-6-hydroxy-3-cyclohexene-1-carboxylate => (1R,6R)-6-Hydroxy-2-succinylcyclohexa-2,4-diene-1-carboxylate. Reaction R08166.
4. (1R,6R)-6-Hydroxy-2-succinylcyclohexa-2,4-diene-1-carboxylate => 2-Succinylbenzoate. 2-Succinylbenzoate + H2O <=> (1R,6R)-6-Hydroxy-2-succinylcyclohexa-2,4-diene-1-carboxylate (R04031, EC 4.2.1.113). Catalysed by o-succinylbenzoate synthase: HBA49_08485.
5. 2-Succinylbenzoate => 2-Succinylbenzoyl-CoA. ATP + 2-Succinylbenzoate + CoA <=> AMP + Diphosphate + 2-Succinylbenzoyl-CoA (R04030, EC 6.2.1.26). Catalysed by o-succinylbenzoate---CoA ligase: menE (HBA49_08475).
6. 2-Succinylbenzoyl-CoA => 1,4-Dihydroxy-2-naphthoyl-CoA. 2-Succinylbenzoyl-CoA <=> 1,4-Dihydroxy-2-naphthoyl-CoA + H2O (R07263, EC 4.1.3.36). Catalysed by naphthoate synthase: HBA49_08480.
7. 1,4-Dihydroxy-2-naphthoyl-CoA => 1,4-Dihydroxy-2-naphthoate. 1,4-Dihydroxy-2-naphthoyl-CoA + H2O <=> 1,4-Dihydroxy-2-naphthoate + CoA (R07262, EC 3.1.2.28). Catalysed by 1,4-dihydroxy-2-naphthoyl-CoA hydrolase: HBA49_00130.
8. 1,4-Dihydroxy-2-naphthoate + all-trans-Polyprenyl diphosphate => Demethylmenaquinol. all-trans-Polyprenyl diphosphate + 1,4-Dihydroxy-2-naphthoate <=> Demethylmenaquinol + Diphosphate + CO2 (R10757, EC 2.5.1.74). Catalysed by 1,4-dihydroxy-2-naphthoate polyprenyltransferase: HBA49_08470.
9. Demethylmenaquinol => Menaquinol. Demethylmenaquinol + S-Adenosyl-L-methionine <=> Menaquinol + S-Adenosyl-L-homocysteine (R09736, EC 2.1.1.163). Catalysed by demethylmenaquinone methyltransferase / 2-methoxy-6-polyprenyl-1,4-benzoquinol methylase: HBA49_08510.

Reaction sequence 9
1. L-Glutamine => Carbamoyl phosphate. 2 ATP + L-Glutamine + HCO3- + H2O <=> 2 ADP + Orthophosphate + L-Glutamate + Carbamoyl phosphate (R00575, EC 6.3.5.5). Catalysed by carbamoyl-phosphate synthase large subunit: carB (HBA49_00745); carbamoyl-phosphate synthase small subunit: carA (HBA49_00750).
2. Carbamoyl phosphate => N-Carbamoyl-L-aspartate. Carbamoyl phosphate + L-Aspartate <=> Orthophosphate + N-Carbamoyl-L-aspartate (R01397, EC 2.1.3.2). Catalysed by aspartate carbamoyltransferase catalytic subunit: HBA49_00760.
3. N-Carbamoyl-L-aspartate => (S)-Dihydroorotate. (S)-Dihydroorotate + H2O <=> N-Carbamoyl-L-aspartate (R01993, EC 3.5.2.3). Catalysed by dihydroorotase: HBA49_00755.
4. (S)-Dihydroorotate => Orotate. (S)-Dihydroorotate + Quinone <=> Orotate + Hydroquinone (R01868, EC 1.3.5.2). Catalysed by dihydroorotate dehydrogenase: HBA49_00375.
5. Orotate + 5-Phospho-alpha-D-ribose 1-diphosphate => Orotidine 5'-phosphate. Orotidine 5'-phosphate + Diphosphate <=> Orotate + 5-Phospho-alpha-D-ribose 1-diphosphate (R01870, EC 2.4.2.10). Catalysed by orotate phosphoribosyltransferase: HBA49_05375.
6. Orotidine 5'-phosphate => UMP. Orotidine 5'-phosphate <=> UMP + CO2 (R00965, EC 4.1.1.23). Catalysed by orotidine-5'-phosphate decarboxylase: pyrF (HBA49_00740).

Reaction sequence 10 (genes listed for only part of it)
1. UMP <=> UDP. ATP + UMP <=> ADP + UDP (R00158, EC 2.7.4.22). Catalysed by uridylate kinase: HBA49_01765.
2. UDP <=> UTP. ATP + UDP <=> ADP + UTP (R00156, EC 2.7.4.6). Catalysed by nucleoside-diphosphate kinase: ndk.
3. UTP => CTP. Reaction R00571 or R00573.
4. CTP <=> CDP. ATP + CDP <=> ADP + CTP (R00570, EC 2.7.4.6). Catalysed by nucleoside-diphosphate kinase: ndk.

Reaction sequence 11 (genes listed for only part of it)
1. Tetrahydrofolate => 5,10-Methylenetetrahydrofolate. 5,10-Methylenetetrahydrofolate + Glycine + H2O <=> Tetrahydrofolate + L-Serine (R00945, EC 2.1.2.1). Catalysed by glycine hydroxymethyltransferase: HBA49_11185.
2. 5,10-Methylenetetrahydrofolate <=> 5,10-Methenyltetrahydrofolate. 5,10-Methylenetetrahydrofolate + NADP+ <=> 5,10-Methenyltetrahydrofolate + NADPH (R01220, EC 1.5.1.5). Catalysed by methylenetetrahydrofolate dehydrogenase (NADP+) / methenyltetrahydrofolate cyclohydrolase: HBA49_09610.
3. 5,10-Methenyltetrahydrofolate <=> 10-Formyltetrahydrofolate. 5,10-Methenyltetrahydrofolate + H2O <=> 10-Formyltetrahydrofolate + H+ (R01655, EC 3.5.4.9). Catalysed by methylenetetrahydrofolate dehydrogenase (NADP+) / methenyltetrahydrofolate cyclohydrolase: HBA49_09610.
4. 10-Formyltetrahydrofolate => Tetrahydrofolate. Reaction R00943.

Reaction sequence 12 (genes listed for only part of it)
1. L-Valine <=> 3-Methyl-2-oxobutanoic acid. L-Valine + 2-Oxoglutarate <=> 3-Methyl-2-oxobutanoic acid + L-Glutamate (R01214, EC 2.6.1.42). Catalysed by branched-chain amino acid aminotransferase: HBA49_02555.
2. 3-Methyl-2-oxobutanoic acid => 2-Dehydropantoate. Reaction R01226.
3. 2-Dehydropantoate => (R)-Pantoate. (R)-Pantoate + NADP+ <=> 2-Dehydropantoate + NADPH + H+ (R02472, EC 1.1.1.169). Catalysed by 2-dehydropantoate 2-reductase: HBA49_11375.
4. New starting compound: L-Aspartate => beta-Alanine. Reaction R00489.
5. (R)-Pantoate + beta-Alanine => Pantothenate. ATP + (R)-Pantoate + beta-Alanine <=> AMP + Diphosphate + Pantothenate (R02473, EC 6.3.2.1). Catalysed by pantoate--beta-alanine ligase: HBA49_04965.

Further reactions
  Cobalt-sirohydrochlorin => Cobalt-factor III. Cobalt-sirohydrochlorin + S-Adenosyl-L-methionine <=> Cobalt-factor III + S-Adenosyl-L-homocysteine (R05808, EC 2.1.1.151). Catalysed by precorrin-2 C20-methyltransferase / precorrin-3B C17-methyltransferase: cobJ.
  Cobalt-precorrin 4 => Cobalt-precorrin 5A. Cobalt-precorrin 4 + S-Adenosyl-L-methionine <=> Cobalt-precorrin 5A + S-Adenosyl-L-homocysteine (R05810, EC 2.1.1.271). Catalysed by precorrin-4/cobalt-precorrin-4 C11-methyltransferase: cobM.
  Cobalt-precorrin 6 => Cobalt-dihydro-precorrin 6. Cobalt-precorrin 6 + NADH + H+ <=> Cobalt-dihydro-precorrin 6 + NAD+ (R05812, EC 1.3.1.106). Catalysed by precorrin-6A/cobalt-precorrin-6A reductase: HBA49_00230.
  Cobalt-dihydro-precorrin 6 => Cobalt-precorrin 7. Cobalt-dihydro-precorrin 6 + S-Adenosyl-L-methionine <=> Cobalt-precorrin 7 + S-Adenosyl-L-homocysteine + CO2 (R07774, EC 2.1.1.196). Catalysed by precorrin-6B C5,15-methyltransferase / cobalt-precorrin-6B C5,C15-methyltransferase: HBA49_00240.
  Cobalt-precorrin 7 => Cobalt-precorrin 8. Cobalt-precorrin 7 + S-Adenosyl-L-methionine <=> Cobalt-precorrin 8 + S-Adenosyl-L-homocysteine (R07775, EC 2.1.1.289). Catalysed by precorrin-6B C5,15-methyltransferase / cobalt-precorrin-6B C5,C15-methyltransferase: HBA49_00240.
  Cobalt-precorrin 8 <=> Cobyrinate (R05814, EC 5.4.99.60). Catalysed by precorrin-8X/cobalt-precorrin-8 methylmutase: HBA49_00215.
  Cobyrinate => Cob(II)yrinate a,c diamide. Cobyrinate + 2 L-Glutamine + 2 ATP + 2 H2O <=> Cob(II)yrinate a,c diamide + 2 L-Glutamate + 2 ADP + 2 Orthophosphate (R05815, EC 6.3.5.11). Catalysed by cobyrinic acid a,c-diamide synthase: HBA49_01625.
  3-Ketoglutaryl-[acp] methyl ester => 3-Hydroxyglutaryl-[acp] methyl ester. 3-Ketoglutaryl-[acp] methyl ester + NADPH + H+ <=> 3-Hydroxyglutaryl-[acp] methyl ester + NADP+ (R10116, EC 1.1.1.100). Catalysed by 3-oxoacyl-[acyl-carrier protein] reductase: HBA49_07475, HBA49_11035.
  3-Ketopimeloyl-[acp] methyl ester => 3-Hydroxypimeloyl-[acp] methyl ester. 3-Ketopimeloyl-[acp] methyl ester + NADPH + H+ <=> 3-Hydroxypimeloyl-[acp] methyl ester + NADP+ (R10120, EC 1.1.1.100). Catalysed by 3-oxoacyl-[acyl-carrier protein] reductase: HBA49_07475, HBA49_11035.
  6,7-Dimethyl-8-(D-ribityl)lumazine => Riboflavin. 2 6,7-Dimethyl-8-(D-ribityl)lumazine <=> Riboflavin + 5-Amino-6-(1-D-ribitylamino)uracil (R00066, EC 2.5.1.9). Catalysed by riboflavin synthase: HBA49_00685.
  Riboflavin => FMN. ATP + Riboflavin <=> ADP + FMN (R00549, EC 2.7.1.26). Catalysed by riboflavin kinase / FMN adenylyltransferase: HBA49_01530.
  FMN => FAD. ATP + FMN <=> Diphosphate + FAD (R00161, EC 2.7.7.2). Catalysed by riboflavin kinase / FMN adenylyltransferase: HBA49_01530.
  4-Amino-2-methyl-5-(phosphooxymethyl)pyrimidine => 4-Amino-5-hydroxymethyl-2-methylpyrimidine diphosphate. ATP + 4-Amino-2-methyl-5-(phosphooxymethyl)pyrimidine <=> ADP + 4-Amino-5-hydroxymethyl-2-methylpyrimidine diphosphate (R04509, EC 2.7.4.7). Catalysed by hydroxymethylpyrimidine kinase / phosphomethylpyrimidine kinase / thiamine-phosphate diphosphorylase: HBA49_09175.
  4-Amino-5-hydroxymethyl-2-methylpyrimidine diphosphate + 2-(2-Carboxy-4-methylthiazol-5-yl)ethyl phosphate => Thiamin monophosphate. 4-Amino-5-hydroxymethyl-2-methylpyrimidine diphosphate + 2-(2-Carboxy-4-methylthiazol-5-yl)ethyl phosphate <=> Thiamin monophosphate + Diphosphate + CO2 (R10712, EC 2.5.1.3). Catalysed by hydroxymethylpyrimidine kinase / phosphomethylpyrimidine kinase / thiamine-phosphate diphosphorylase: HBA49_09175.
  Thiamin monophosphate => Thiamin diphosphate. ATP + Thiamin monophosphate <=> ADP + Thiamin diphosphate (R00617, EC 2.7.4.16). Catalysed by thiamine-monophosphate kinase: HBA49_12575.
  2-Methoxy-6-all-trans-polyprenyl-1,4-benzoquinol => 5-Methoxy-2-methyl-3-(all-trans-polyprenyl)benzene-1,4-diol. S-Adenosyl-L-methionine + 2-Methoxy-6-all-trans-polyprenyl-1,4-benzoquinol <=> S-Adenosyl-L-homocysteine + 5-Methoxy-2-methyl-3-(all-trans-polyprenyl)benzene-1,4-diol (R09737, EC 2.1.1.201). Catalysed by demethylmenaquinone methyltransferase / 2-methoxy-6-polyprenyl-1,4-benzoquinol methylase: HBA49_08510.
  Nicotinate D-ribonucleotide => Deamino-NAD+. ATP + Nicotinate D-ribonucleotide <=> Diphosphate + Deamino-NAD+ (R03005, EC 2.7.7.18). Catalysed by nicotinate-nucleotide adenylyltransferase: nadD (HBA49_03335).
  Deamino-NAD+ => NAD+. ATP + Deamino-NAD+ + Ammonia <=> AMP + Diphosphate + NAD+ (R00189, EC 6.3.1.5). Catalysed by NAD+ synthase: nadE (HBA49_03990).
  D-Fructose 6-phosphate => D-Mannose 6-phosphate. D-Mannose 6-phosphate <=> D-Fructose 6-phosphate (R00772, EC 5.3.1.8). Catalysed by mannose-6-phosphate isomerase: manA (HBA49_10020).
  D-Mannose 1-phosphate => GDP-mannose. GTP + D-Mannose 1-phosphate <=> Diphosphate + GDP-mannose (R00885, EC 2.7.7.13). Catalysed by mannose-1-phosphate guanylyltransferase: HBA49_09990.
  7,8-Dihydroneopterin => 6-(Hydroxymethyl)-7,8-dihydropterin. 7,8-Dihydroneopterin <=> Glycolaldehyde + 6-(Hydroxymethyl)-7,8-dihydropterin (R03504, EC 4.1.2.25). Catalysed by 7,8-dihydroneopterin aldolase/epimerase/oxygenase: folB (HBA49_04990).
  6-(Hydroxymethyl)-7,8-dihydropterin => Dihydropteroate. 6-(Hydroxymethyl)-7,8-dihydropterin + 4-Aminobenzoate <=> Dihydropteroate + H2O (R03066, EC 2.5.1.15). Catalysed by dihydropteroate synthase: folP (HBA49_04995).
  6-Hydroxymethyl-7,8-dihydropterin diphosphate => Dihydropteroate. 6-Hydroxymethyl-7,8-dihydropterin diphosphate + 4-Aminobenzoate <=> Diphosphate + Dihydropteroate (R03067, EC 2.5.1.15). Catalysed by dihydropteroate synthase: folP.
  Dihydropteroate => Dihydrofolate. ATP + Dihydropteroate + L-Glutamate <=> ADP + Orthophosphate + Dihydrofolate (R02237, EC 6.3.2.12, 6.3.2.17). Catalysed by dihydrofolate synthase / folylpolyglutamate synthase: HBA49_03445.
  Dihydrofolate <=> Tetrahydrofolate. Tetrahydrofolate + NAD+ <=> Dihydrofolate + NADH + H+ (R00936, EC 1.5.1.3). Catalysed by dihydrofolate reductase: HBA49_10610.
  Dihydrofolate <=> Tetrahydrofolate. Tetrahydrofolate + NADP+ <=> Dihydrofolate + NADPH + H+ (R00939, EC 1.5.1.3). Catalysed by dihydrofolate reductase: HBA49_10610.
  D-Glucose 1-phosphate => UDP-glucose. UTP + D-Glucose 1-phosphate <=> Diphosphate + UDP-glucose (R00289, EC 2.7.7.9). Catalysed by UTP--glucose-1-phosphate uridylyltransferase: HBA49_10835.
  UDP-glucose => UDP-glucuronate. UDP-glucose + H2O + 2 NAD+ <=> UDP-glucuronate + 2 NADH + 2 H+ (R00286, EC 1.1.1.22). Catalysed by UDPglucose 6-dehydrogenase: HBA49_08765.
  2-Oxo-3-hydroxy-4-phosphobutanoate <=> O-Phospho-4-hydroxy-L-threonine. O-Phospho-4-hydroxy-L-threonine + 2-Oxoglutarate <=> 2-Oxo-3-hydroxy-4-phosphobutanoate + L-Glutamate (R05085, EC 2.6.1.52). Catalysed by phosphoserine aminotransferase: serC (HBA49_10525).
  Dethiobiotin => Biotin. Dethiobiotin + Sulfur donor + 2 S-Adenosyl-L-methionine + 2 e- + 2 H+ <=> Biotin + 2 L-Methionine + 2 5'-Deoxyadenosine (R01078, EC 2.8.1.6). Catalysed by biotin synthase: bioB (HBA49_07400).
  GTP => (8S)-3',8-Cyclo-7,8-dihydroguanosine 5'-triphosphate. GTP + S-Adenosyl-L-methionine + Reduced acceptor <=> (8S)-3',8-Cyclo-7,8-dihydroguanosine 5'-triphosphate + 5'-Deoxyadenosine + L-Methionine + Acceptor (R09394, EC 4.1.99.22). Catalysed by GTP 3',8-cyclase: moaA (HBA49_11925).
  (8S)-3',8-Cyclo-7,8-dihydroguanosine 5'-triphosphate => Precursor Z. (8S)-3',8-Cyclo-7,8-dihydroguanosine 5'-triphosphate + H2O <=> Precursor Z + Diphosphate (R11372, EC 4.6.1.17). Catalysed by cyclic pyranopterin monophosphate synthase: moaC (HBA49_11915).
  Adenylated molybdopterin => Molybdoenzyme molybdenum cofactor. Adenylated molybdopterin + Molybdate <=> Molybdoenzyme molybdenum cofactor + AMP + H2O (R09735, EC 2.10.1.1). Catalysed by molybdopterin molybdotransferase: HBA49_10840, HBA49_11920.
  D-Ribose 5-phosphate + D-Glyceraldehyde 3-phosphate + L-Glutamine => Pyridoxal phosphate. D-Ribose 5-phosphate + D-Glyceraldehyde 3-phosphate + L-Glutamine <=> Pyridoxal phosphate + L-Glutamate + 3 H2O + Orthophosphate (R10089, EC 4.3.3.6). Catalysed by pyridoxal 5'-phosphate synthase pdxS subunit: pdxS (HBA49_07280).
  Chorismate => 4-Amino-4-deoxychorismate. Chorismate + L-Glutamine <=> 4-Amino-4-deoxychorismate + L-Glutamate (R01716, EC 2.6.1.85). Catalysed by para-aminobenzoate synthetase: pabB (HBA49_11190).
  4-Amino-4-deoxychorismate => 4-Aminobenzoate. 4-Amino-4-deoxychorismate <=> 4-Aminobenzoate + Pyruvate (R05553, EC 4.1.3.38). Catalysed by 4-amino-4-deoxychorismate lyase: HBA49_04620.
  Heme => Heme O. Heme + H2O + trans,trans-Farnesyl diphosphate <=> Heme O + Diphosphate (R07411, EC 2.5.1.141). Catalysed by heme o synthase: HBA49_00605.
  Heme O => Heme A. Heme O + H2O + 2 Acceptor <=> Heme A + 2 Reduced acceptor (R07412, EC 1.17.99.9). Catalysed by heme a synthase: HBA49_00445, HBA49_00590.
  GTP => 7,8-Dihydroneopterin 3'-triphosphate. GTP + H2O <=> 7,8-Dihydroneopterin 3'-triphosphate + Formate (R00424, EC 3.5.4.16). Catalysed by GTP cyclohydrolase IA: folE (HBA49_05000).
  4-Methyl-5-(2-phosphooxyethyl)thiazole + 4-Amino-5-hydroxymethyl-2-methylpyrimidine diphosphate => Thiamin monophosphate. 4-Amino-5-hydroxymethyl-2-methylpyrimidine diphosphate + 4-Methyl-5-(2-phosphooxyethyl)thiazole <=> Diphosphate + Thiamin monophosphate (R03223, EC 2.5.1.3). Catalysed by hydroxymethylpyrimidine kinase / phosphomethylpyrimidine kinase / thiamine-phosphate diphosphorylase: HBA49_09175.
  NAD+ => NADP+. ATP + NAD+ <=> ADP + NADP+ (R00104, EC 2.7.1.23). Catalysed by NAD+ kinase: HBA49_12665.
  Dihydrofolate <=> Folate. Dihydrofolate + NAD+ <=> Folate + NADH + H+ (R02235, EC 1.5.1.3). Catalysed by dihydrofolate reductase: HBA49_10610.
  Folate => Tetrahydrofolate. Tetrahydrofolate + 2 NAD+ <=> Folate + 2 NADH + 2 H+ (R00937, EC 1.5.1.3). Catalysed by dihydrofolate reductase: HBA49_10610.
  Tetrahydrofolate <=> THF-L-glutamate. ATP + Tetrahydrofolate + L-Glutamate <=> ADP + Orthophosphate + THF-L-glutamate (R00942, EC 6.3.2.17). Catalysed by dihydrofolate synthase / folylpolyglutamate synthase: HBA49_03445.
  Folate => Tetrahydrofolate. Tetrahydrofolate + 2 NADP+ <=> Folate + 2 NADPH + 2 H+ (R00940, EC 1.5.1.3). Catalysed by dihydrofolate reductase: HBA49_10610.
  Dihydrofolate <=> Folate. Dihydrofolate + NADP+ <=> Folate + NADPH + H+ (R02236, EC 1.5.1.3). Catalysed by dihydrofolate reductase: HBA49_10610.
  4-Amino-5-hydroxymethyl-2-methylpyrimidine => 4-Amino-2-methyl-5-(phosphooxymethyl)pyrimidine. ATP + 4-Amino-5-hydroxymethyl-2-methylpyrimidine <=> ADP + 4-Amino-2-methyl-5-(phosphooxymethyl)pyrimidine (R03471, EC 2.7.1.49). Catalysed by hydroxymethylpyrimidine kinase / phosphomethylpyrimidine kinase / thiamine-phosphate diphosphorylase: HBA49_09175.
  5-(2-Hydroxyethyl)-4-methylthiazole => 4-Methyl-5-(2-phosphooxyethyl)thiazole. ATP + 5-(2-Hydroxyethyl)-4-methylthiazole <=> ADP + 4-Methyl-5-(2-phosphooxyethyl)thiazole (R04448, EC 2.7.1.50). Catalysed by hydroxyethylthiazole kinase: thiM (HBA49_09170).
  Enzyme N6-(dihydrolipoyl)lysine <=> Enzyme N6-(lipoyl)lysine. Enzyme N6-(dihydrolipoyl)lysine + NAD+ <=> Enzyme N6-(lipoyl)lysine + NADH + H+ (R07618, EC 1.8.1.4). Catalysed by dihydrolipoyl dehydrogenase: lpdA (HBA49_08230).
  Pyridoxal <=> Pyridoxal phosphate. ATP + Pyridoxal <=> ADP + Pyridoxal phosphate (R00174, EC 2.7.1.35). Catalysed by pyridoxine kinase: pdxY (HBA49_03000).
  L-Methionine => S-Adenosyl-L-methionine. Orthophosphate + Diphosphate + S-Adenosyl-L-methionine <=> ATP + L-Methionine + H2O (R00177, EC 2.5.1.6). Catalysed by S-adenosylmethionine synthetase: HBA49_00715.
  Nicotinamide => Nicotinate. Nicotinamide + H2O <=> Nicotinate + Ammonia (R01268, EC 3.5.1.19). Catalysed by nicotinamidase/pyrazinamidase: HBA49_03705.
  Nicotinate => Nicotinate D-ribonucleotide. Nicotinate D-ribonucleotide + Diphosphate + ADP + Orthophosphate <=> Nicotinate + 5-Phospho-alpha-D-ribose 1-diphosphate + ATP + H2O + H+ (R01724, EC 6.3.4.21). Catalysed by nicotinate phosphoribosyltransferase: HBA49_03935.
  Cob(I)alamin => Cobamide coenzyme. ATP + Cob(I)alamin <=> Triphosphate + Cobamide coenzyme (R01492, EC 2.5.1.17). Catalysed by cob(I)alamin adenosyltransferase: HBA49_04255; cob(I)alamin adenosyltransferase: cobO.
  Pyridoxine <=> Pyridoxine phosphate. ATP + Pyridoxine <=> ADP + Pyridoxine phosphate (R01909, EC 2.7.1.35). Catalysed by pyridoxine kinase: pdxY.
  L-Cysteine => [Enzyme]-S-sulfanylcysteine. [Enzyme]-cysteine + L-Cysteine <=> [Enzyme]-S-sulfanylcysteine + L-Alanine (R07460, EC 2.8.1.7). Catalysed by cysteine desulfurase: HBA49_12080.
  7,8-Dihydrobiopterin => Tetrahydrobiopterin. Tetrahydrobiopterin + NADP+ <=> 7,8-Dihydrobiopterin + NADPH + H+ (R11765, EC 1.5.1.3). Catalysed by dihydrofolate reductase: HBA49_10610.
  THF-polyglutamate <=> THF-polyglutamate. ATP + THF-polyglutamate(n) + L-Glutamate <=> ADP + Orthophosphate + THF-polyglutamate(n+1) (R04241, EC 6.3.2.17). Catalysed by dihydrofolate synthase / folylpolyglutamate synthase: HBA49_03445.

Other genes on the map
  folK (HBA49_04985): 2-amino-4-hydroxy-6-hydroxymethyldihydropteridine diphosphokinase [K00950; EC 2.7.6.3]

This pathway is Biosynthesis of cofactors - Corynebacterium matruchotii.
KEGG pathway cmat01240
Class: Pathway map

Modules complete in this genome
  Adenine ribonucleotide biosynthesis, IMP => ADP,ATP (M00049)
  Coenzyme A biosynthesis, pantothenate => CoA (M00120)
  Cobalamin biosynthesis, cobyrinate a,c-diamide => cobalamin (M00122)
  Lipoic acid biosynthesis, plants and bacteria, octanoyl-ACP => dihydrolipoyl-E2/H (M00881)
  Heme biosynthesis, bacteria, glutamyl-tRNA => coproporphyrin III => heme (M00926)
